One subsystem of GCA_010120595.1 (dienerlab/2026_strain_course), a genome-scale metabolic model of an organism or community that the file does not name: 5 reactions and 1 gene.

1. GTP 7,8-8,9-dihydrolase, EC 3.5.4.16
   H2O + GTP => 2 H+ + Formate + 7,8-Dihydroneopterin 3'-triphosphate  (cytosol)
   Genes: CP038020_1_2099

2. formamidopyrimidine nucleoside triphosphate amidohydrolase, EC 3.5.4.16
   H2O + Formamidopyrimidine nucleoside triphosphate <=> H+ + Formate + 2,5-Diaminopyrimidine nucleoside triphosphate  (cytosol)
   Genes: CP038020_1_2099

3. 2,5-Diaminopyrimidine nucleoside triphosphate mutase, EC 3.5.4.16
   2,5-Diaminopyrimidine nucleoside triphosphate <=> 2,5-Diamino-6-(5'-triphosphoryl-3',4'-trihydroxy-2'-oxopentyl)- amino-4-oxopyrimidine  (cytosol)
   Genes: CP038020_1_2099

4. 2-Amino-4-hydroxy-6-(erythro-1,2,3-trihydroxypropyl) dihydropteridine triphosphate hydrolase, EC 3.5.4.16
   2,5-Diamino-6-(5'-triphosphoryl-3',4'-trihydroxy-2'-oxopentyl)- amino-4-oxopyrimidine => H2O + 7,8-Dihydroneopterin 3'-triphosphate  (cytosol)
   Genes: CP038020_1_2099

5. GTP 8,9-hydrolase, EC 3.5.4.16
   H2O + GTP => H+ + Formamidopyrimidine nucleoside triphosphate  (cytosol)
   Genes: CP038020_1_2099

Subsystem: preQ0 biosynthesis